Pathway: Carbon fixation in photosynthetic organisms - Enterobacter ludwigii EN-119
KEGG pathway elg00710
Organism: Enterobacter ludwigii EN-119 (Prokaryotes > Bacteria > Enterobacteria > Enterobacter)
Derived from the reference map by orthology, which does not show that the pathway is active here.
Class: Metabolism > Energy metabolism

## CAM (Crassulacean acid metabolism), dark (module M00168, complete in this genome)
1. Phosphoenolpyruvate + CO2 => Oxaloacetate. Orthophosphate + Oxaloacetate <=> H2O + Phosphoenolpyruvate + CO2 (R00345, EC 4.1.1.31). Catalysed by phosphoenolpyruvate carboxylase: BH714_14545.
2. Oxaloacetate => (S)-Malate. (S)-Malate + NAD+ <=> Oxaloacetate + NADH + H+ (R00342, EC 1.1.1.37). Catalysed by malate dehydrogenase: BH714_19615.

## Reductive pentose phosphate cycle (Calvin cycle) (module M00165, partly present)
1. CO2 + D-Ribulose 1,5-bisphosphate => 3-Phospho-D-glycerate. Reaction R00024. No gene is listed for this step.
2. 3-Phospho-D-glycerate => 3-Phospho-D-glyceroyl phosphate. ATP + 3-Phospho-D-glycerate <=> ADP + 3-Phospho-D-glyceroyl phosphate (R01512, EC 2.7.2.3). Catalysed by phosphoglycerate kinase: BH714_21175.
3. 3-Phospho-D-glyceroyl phosphate => D-Glyceraldehyde 3-phosphate. D-Glyceraldehyde 3-phosphate + Orthophosphate + NAD+ <=> 3-Phospho-D-glyceroyl phosphate + NADH + H+ (R01061, EC 1.2.1.12). Catalysed by glyceraldehyde 3-phosphate dehydrogenase (phosphorylating): BH714_05135, BH714_06785, BH714_09280.
4. D-Glyceraldehyde 3-phosphate <=> Glycerone phosphate (R01015, EC 5.3.1.1). Catalysed by triosephosphate isomerase (TIM): BH714_14665.
5. D-Glyceraldehyde 3-phosphate + Glycerone phosphate => D-Fructose 1,6-bisphosphate. D-Fructose 1,6-bisphosphate <=> Glycerone phosphate + D-Glyceraldehyde 3-phosphate (R01068, EC 4.1.2.13). Catalysed by fructose-bisphosphate aldolase, class II: BH714_17135, BH714_19250, BH714_21180; fructose-bisphosphate aldolase, class I: BH714_11140.
6. D-Fructose 1,6-bisphosphate => D-Fructose 6-phosphate. D-Fructose 1,6-bisphosphate + H2O <=> D-Fructose 6-phosphate + Orthophosphate (R00762, EC 3.1.3.11). Catalysed by fructose-1,6-bisphosphatase II: BH714_14645; fructose-1,6-bisphosphatase I: BH714_16845.
7. D-Fructose 6-phosphate + D-Glyceraldehyde 3-phosphate <=> D-Erythrose 4-phosphate + D-Xylulose 5-phosphate (R01067, EC 2.2.1.1). Catalysed by transketolase: BH714_11900, BH714_11905, BH714_12495, BH714_21165, BH714_22405, BH714_22410.
8. D-Erythrose 4-phosphate + Glycerone phosphate => Sedoheptulose 1,7-bisphosphate. Sedoheptulose 1,7-bisphosphate <=> Glycerone phosphate + D-Erythrose 4-phosphate (R01829, EC 4.1.2.13). Catalysed by fructose-bisphosphate aldolase, class II: BH714_17135, BH714_19250, BH714_21180; fructose-bisphosphate aldolase, class I: BH714_11140.
9. From the product of step 7: D-Erythrose 4-phosphate + D-Fructose 6-phosphate => Sedoheptulose 7-phosphate + D-Glyceraldehyde 3-phosphate. Sedoheptulose 7-phosphate + D-Glyceraldehyde 3-phosphate <=> D-Erythrose 4-phosphate + D-Fructose 6-phosphate (R08575, EC 2.2.1.2). Catalysed by transaldolase: BH714_12490, BH714_18030.
10. From the product of step 8: Sedoheptulose 1,7-bisphosphate => Sedoheptulose 7-phosphate. Reaction R01845. No gene is listed for this step.
11. Sedoheptulose 7-phosphate + D-Glyceraldehyde 3-phosphate <=> D-Ribose 5-phosphate + D-Xylulose 5-phosphate (R01641, EC 2.2.1.1). Catalysed by transketolase: BH714_11900, BH714_11905, BH714_12495, BH714_21165, BH714_22405, BH714_22410.
12. D-Ribose 5-phosphate <=> D-Ribulose 5-phosphate (R01056, EC 5.3.1.6). Catalysed by ribose 5-phosphate isomerase A: BH714_21205.
13. From the product of step 11: D-Xylulose 5-phosphate => D-Ribulose 5-phosphate. D-Ribulose 5-phosphate <=> D-Xylulose 5-phosphate (R01529, EC 5.1.3.1). Catalysed by ribulose-phosphate 3-epimerase: BH714_13670.
14. D-Ribulose 5-phosphate => D-Ribulose 1,5-bisphosphate. ATP + D-Ribulose 5-phosphate <=> ADP + D-Ribulose 1,5-bisphosphate (R01523, EC 2.7.1.19). Catalysed by phosphoribulokinase: BH714_13585.

## Further reactions
  Oxaloacetate => Phosphoenolpyruvate. ATP + Oxaloacetate <=> ADP + Phosphoenolpyruvate + CO2 (R00341, EC 4.1.1.49). Catalysed by phosphoenolpyruvate carboxykinase (ATP): BH714_13750.
  (S)-Malate <=> Pyruvate + CO2. (S)-Malate + NADP+ <=> Pyruvate + CO2 + NADPH + H+ (R00216, EC 1.1.1.40). Catalysed by malate dehydrogenase (oxaloacetate-decarboxylating)(NADP+): BH714_12485.

## Modules complete in this genome
  CAM (Crassulacean acid metabolism), dark (M00168)
